Lipids in Alkaliphilus transvaalensis ATCC 700919
Subsystem of EMBL GEMs Alkaliphilus transvaalensis ATCC 700919, a genome-scale metabolic model of Alkaliphilus transvaalensis ATCC 700919. It holds 5 reactions and 2 genes.
The model file names no subsystems; reactions are grouped by the subsystem or pathway that their identifiers have in BiGG, VMH, KEGG or MetaCyc, so a group may be only a fragment of its pathway.

1. Acetyl CoA C acyltransferase  decanoyl CoA (ACACT5r_1), EC 2.3.1.16
   Acetyl-CoA + Decanoyl CoA <=> 3-Oxododecanoyl-CoA + CoA  (cytosol)

2. Acetyl CoA C acyltransferase  dodecanoyl CoA (ACACT6r_1)
   Acetyl-CoA + Dodecanoyl CoA n C120CoA <=> 3-Oxotetradecanoyl-CoA + CoA  (cytosol)

3. Acyl CoA dehydrogenase  2 methylbutnoyl CoA (ACOAD20), EC 1.3.99.2
   O2 + 2 2-Methylbutanoyl-CoA => 2 H2O + 2 Trans-2-Methylbut-2-enoyl-CoA  (cytosol)
   Genes: WP_026475836.1

4. Acyl CoA dehydrogenase  decanoyl CoA (ACOAD4_1), EC 1.1.1, 1.3.99.3
   NAD+ + Decanoyl CoA <=> Trans-Dec-2-enoyl-CoA + H+ + NADH  (cytosol)
   Genes: WP_026475836.1 or WP_026476998.1

5. Acyl CoA dehydrogenase  dodecanoyl CoA (ACOAD5_1)
   NAD+ + Dodecanoyl CoA n C120CoA <=> H+ + NADH + Trans Dodec 2 enoyl CoA  (cytosol)
   Genes: WP_026475836.1 or WP_026476998.1

Genes: WP_026475836.1, WP_026476998.1